Path2Models BMID000000141297: Butirosin and neomycin biosynthesis
Organism: Escherichia coli O26:H11 (strain 11368 / EHEC)
3 reactions and 5 genes.
The model assigns no subsystems; reactions are grouped by the KEGG pathway of their KEGG reaction, so a group may be only a fragment of its pathway. Arrows are two-way because the pipeline did not curate directions.

1. ATP:D-glucose 6-phosphotransferase, EC 2.7.1.1, 2.7.1.2
   H(+) + beta-D-glucose 6-phosphate(2-) + ADP <-> ATP + D-glucopyranose  (intracellular)
   Genes: ECO26_3448

2. FMNH2:NADP+ oxidoreductase, EC 1.5.1.-, 1.5.1.29, 1.5.1.38, 1.5.1.39
   2 H(+) + flavin mononucleotide + NADPH <-> FMNH2 + NADP(+)  (intracellular)
   Genes: ECO26_1064 or ECO26_4743 or MetaCyc_GCY7_4898_MONOMER or MetaCyc_GCY7_1095_MONOMER

3. FMNH2:NAD+ oxidoreductase, EC 1.5.1.-, 1.5.1.29, 1.5.1.39, 1.5.1.41, 1.5.1.42
   2 H(+) + NADH(2-) + flavin mononucleotide <-> FMNH2 + NAD(+)  (intracellular)
   Genes: ECO26_4743 or ECO26_1064